626522.3 (emmamglass/bacterialvaginosis_interactions): Histidine metabolism
Organism: Alloprevotella tannerae ATCC 51259
5 reactions and 6 genes.
The model file names no subsystems; reactions are grouped by the subsystem or pathway that their identifiers have in BiGG, VMH, KEGG or MetaCyc, so a group may be only a fragment of its pathway.
The model names genes by KEGG entries, such as pmz:HMPREF0659_A6722. These are probably homologs, not this organism's own genes.

1. 4,5-Dihydro-4-oxo-5-imidazolepropanoate hydro-lyase, EC 4.2.1.49
   4-Imidazolone-5-propanoate ⇌ Urocanate + H2O  (cytosol)
   Genes: pmz:HMPREF0659_A6722

2. 5-Formiminotetrahydrofolate:L-glutamate N-formiminotransferase, EC 2.1.2.5
   5-Formiminotetrahydrofolate + L-Glutamate ⇌ N-Formimino-L-glutamate + Tetrahydrofolate  (cytosol)
   Genes: pit:PIN17_A1822

3. 5-Amino-2-oxopentanoate:2-oxoglutarate aminotransferase, EC 2.6.1.9
   imidazole acetol-phosphate + L-Glutamate ⇌ L-histidinol-phosphate + 2-Oxoglutarate  (cytosol)
   Genes: bcae:A4V03_19245 or bsa:Bacsa_1547

4. L-Histidine Ammonia-Lyase (Urocanate-Forming), EC 4.3.1.3
   L-Histidine → Urocanate + NH3  (cytosol)
   Genes: pit:PIN17_A1824

5. 4-imidazolone-5-propanoate amidohydrolase, EC 3.5.2.7
   H2O + 4-Imidazolone-5-propanoate → N-Formimino-L-glutamate  (cytosol)
   Genes: pmz:HMPREF0659_A6720

Genes: pmz:HMPREF0659_A6722, pit:PIN17_A1822, bcae:A4V03_19245, bsa:Bacsa_1547, pit:PIN17_A1824, pmz:HMPREF0659_A6720